KG12 (YunliEricHsieh/IMIC): Arginine and proline metabolism
Organism: an organism or community that the file does not name
12 reactions and 18 genes.
The model file names no subsystems; reactions are grouped by the subsystem or pathway that their identifiers have in BiGG, VMH, KEGG or MetaCyc, so a group may be only a fragment of its pathway.

1. ATP:L-glutamate 5-phosphotransferase (rxn00179_c0), EC 2.7.2.11
   ATP + L-Glutamate → ADP + L-Glutamyl 5-phosphate  (cytosol)
   Genes: gene-HLV32_RS02540

2. L-glutamate-5-semialdehyde:NADP+ 5-oxidoreductase (phosphorylating) (rxn02373_c0), EC 1.2.1.41
   NADPH + H+ + L-Glutamyl 5-phosphate → NADP + Phosphate + L-Glutamate5-semialdehyde  (cytosol)
   Genes: gene-HLV32_RS02535

3. L-glutamate 5-semialdehyde dehydratase (spontaneous) (rxn02374_c0)
   L-Glutamate5-semialdehyde → H2O + H+ + 1-Pyrroline-5-carboxylate  (cytosol)

4. Acetyl-CoA:L-glutamate N-acetyltransferase (rxn00192_c0), EC 2.3.1.1
   Acetyl-CoA + L-Glutamate → CoA + H+ + N-Acetyl-L-glutamate  (cytosol)
   Genes: gene-HLV32_RS04745 and gene-HLV32_RS06540 and gene-HLV32_RS00410 and gene-HLV32_RS02800 and gene-HLV32_RS01295

5. Creatinine iminohydrolase (rxn02090_c0), EC 3.5.4.1, 3.5.4.21
   H2O + H+ + Creatinine ⇌ NH3 + N-Methylhydantoin  (cytosol)
   Genes: gene-HLV32_RS11015 and gene-HLV32_RS12870 and gene-HLV32_RS01175 and gene-HLV32_RS06335 and gene-HLV32_RS06340

6. L-Arginine iminohydrolase (rxn00395_c0), EC 3.5.3.6
   H2O + L-Arginine → NH3 + Citrulline  (cytosol)
   Genes: gene-HLV32_RS11625

7. N-acetyl-L-citrulline amidohydrolase (rxn15972_c0), EC 3.5.1.16
   H2O + N-Acetyl-L-citrulline ⇌ Acetate + Citrulline  (cytosol)
   Genes: gene-HLV32_RS08570

8. N2-Acetyl-L-ornithine amidohydrolase (rxn00469_c0), EC 3.5.1.14, 3.5.1.16
   H2O + N-Acetylornithine ⇌ Acetate + Ornithine  (cytosol)
   Genes: gene-HLV32_RS08570

9. L-ornithine ammonia-lyase (cyclizing; L-proline-forming) (rxn00471_c0), EC 4.3.1.12
   Ornithine → NH3 + L-Proline  (cytosol)
   Genes: gene-HLV32_RS08175

10. Carbamoyl-phosphate:L-ornithine carbamoyltransferase (rxn01019_c0), EC 2.1.3.3
   Ornithine + Carbamoylphosphate → Phosphate + H+ + Citrulline  (cytosol)
   Genes: gene-HLV32_RS11620

11. 4-Aminobutyraldehyde:NAD+ oxidoreductase (rxn01459_c0), EC 1.2.1.3
   H2O + NADP + 4-Aminobutanal → NADPH + 2 H+ + GABA  (cytosol)
   Genes: gene-HLV32_RS12980 and gene-HLV32_RS12975

12. 4-aminobutanal:NAD+ 1-oxidoreductase (rxn01851_c0), EC 1.2.1.-, 1.2.1.19, 1.2.1.3
   H2O + NAD + 4-Aminobutanal → NADH + 2 H+ + GABA  (cytosol)
   Genes: gene-HLV32_RS12980 and gene-HLV32_RS12975